Pathway: Phenylalanine, tyrosine and tryptophan biosynthesis - Saccharolobus islandicus Y.N.15.51
KEGG pathway sin00400
Organism: Saccharolobus islandicus Y.N.15.51 (Prokaryotes > Archaea > Thermoproteota > Saccharolobus)
Genes are placed on KEGG's reference pathway by orthology. The organism may not use every step.
Class: Metabolism > Amino acid metabolism

[Shikimate pathway, phosphoenolpyruvate + erythrose-4P => chorismate (module M00022, complete in this genome)]
1) Phosphoenolpyruvate + D-Erythrose 4-phosphate => 2-Dehydro-3-deoxy-D-arabino-heptonate 7-phosphate. Phosphoenolpyruvate + D-Erythrose 4-phosphate + H2O <=> 2-Dehydro-3-deoxy-D-arabino-heptonate 7-phosphate + Orthophosphate (R01826, EC 2.5.1.54). Catalysed by 3-deoxy-7-phosphoheptulonate synthase: YN1551_1010.
2) 2-Dehydro-3-deoxy-D-arabino-heptonate 7-phosphate => 3-Dehydroquinate. 2-Dehydro-3-deoxy-D-arabino-heptonate 7-phosphate <=> 3-Dehydroquinate + Orthophosphate (R03083, EC 4.2.3.4). Catalysed by 3-dehydroquinate synthase: YN1551_1011.
3) 3-Dehydroquinate <=> 3-Dehydroshikimate. 3-Dehydroquinate <=> 3-Dehydroshikimate + H2O (R03084, EC 4.2.1.10). Catalysed by 3-dehydroquinate dehydratase I: YN1551_1016.
4) 3-Dehydroshikimate <=> Shikimate. Shikimate + NADP+ <=> 3-Dehydroshikimate + NADPH + H+ (R02413, EC 1.1.1.25). Catalysed by shikimate dehydrogenase: YN1551_1012.
5) Shikimate => Shikimate 3-phosphate. ATP + Shikimate <=> ADP + Shikimate 3-phosphate (R02412, EC 2.7.1.71). Catalysed by shikimate kinase: YN1551_1014.
6) Shikimate 3-phosphate <=> 5-O-(1-Carboxyvinyl)-3-phosphoshikimate. Phosphoenolpyruvate + Shikimate 3-phosphate <=> Orthophosphate + 5-O-(1-Carboxyvinyl)-3-phosphoshikimate (R03460, EC 2.5.1.19). Catalysed by 3-phosphoshikimate 1-carboxyvinyltransferase: YN1551_1015.
7) 5-O-(1-Carboxyvinyl)-3-phosphoshikimate => Chorismate. 5-O-(1-Carboxyvinyl)-3-phosphoshikimate <=> Chorismate + Orthophosphate (R01714, EC 4.2.3.5). Catalysed by chorismate synthase: YN1551_1013.

[Tryptophan biosynthesis, chorismate => tryptophan (module M00023, complete in this genome)]
1) Chorismate => Anthranilate. Chorismate + Ammonia <=> Anthranilate + Pyruvate + H2O (R00985, EC 4.1.3.27). Catalysed by anthranilate synthase component I: YN1551_1535; anthranilate synthase component II: YN1551_1536. Alternatively: Chorismate + L-Glutamine <=> Anthranilate + Pyruvate + L-Glutamate (R00986, EC 4.1.3.27). Catalysed by anthranilate synthase component I: YN1551_1535; anthranilate synthase component II: YN1551_1536.
2) Anthranilate <=> N-(5-Phospho-D-ribosyl)anthranilate. N-(5-Phospho-D-ribosyl)anthranilate + Diphosphate <=> Anthranilate + 5-Phospho-alpha-D-ribose 1-diphosphate (R01073, EC 2.4.2.18). Catalysed by anthranilate phosphoribosyltransferase: YN1551_1533.
3) N-(5-Phospho-D-ribosyl)anthranilate <=> 1-(2-Carboxyphenylamino)-1-deoxy-D-ribulose 5-phosphate (R03509, EC 5.3.1.24). Catalysed by phosphoribosylanthranilate isomerase: YN1551_1534.
4) 1-(2-Carboxyphenylamino)-1-deoxy-D-ribulose 5-phosphate <=> Indoleglycerol phosphate. 1-(2-Carboxyphenylamino)-1-deoxy-D-ribulose 5-phosphate <=> Indoleglycerol phosphate + CO2 + H2O (R03508, EC 4.1.1.48). Catalysed by indole-3-glycerol phosphate synthase: YN1551_1537.
5) Indoleglycerol phosphate <=> L-Tryptophan. L-Serine + Indoleglycerol phosphate <=> L-Tryptophan + D-Glyceraldehyde 3-phosphate + H2O (R02722, EC 4.2.1.20). Catalysed by tryptophan synthase alpha chain: YN1551_1532; tryptophan synthase beta chain: YN1551_1531, YN1551_1779.

[Phenylalanine biosynthesis, chorismate => phenylpyruvate => phenylalanine (module M00024, partly present)]
1) Chorismate <=> Prephenate (R01715, EC 5.4.99.5). Catalysed by chorismate mutase / prephenate dehydrogenase: YN1551_1009.
2) Prephenate => Phenylpyruvate. Prephenate <=> Phenylpyruvate + H2O + CO2 (R01373, EC 4.2.1.51). Catalysed by prephenate dehydratase: YN1551_0951.
3) Phenylpyruvate <=> L-Phenylalanine. L-Phenylalanine + 2-Oxoglutarate <=> Phenylpyruvate + L-Glutamate (R00694, EC 2.6.1.1, 2.6.1.9). Catalysed by aspartate aminotransferase: YN1551_1538; histidinol-phosphate aminotransferase: YN1551_1154, YN1551_1292.

[Tyrosine biosynthesis, chorismate => HPP => tyrosine (module M00025, partly present)]
1) Chorismate <=> Prephenate. Reaction R01715 (YN1551_1009), as in step 1 of module M00024.
2) Prephenate <=> 3-(4-Hydroxyphenyl)pyruvate. Prephenate + NAD+ <=> 3-(4-Hydroxyphenyl)pyruvate + CO2 + NADH + H+ (R01728, EC 1.3.1.12). Catalysed by chorismate mutase / prephenate dehydrogenase: YN1551_1009.
3) 3-(4-Hydroxyphenyl)pyruvate <=> L-Tyrosine. L-Tyrosine + 2-Oxoglutarate <=> 3-(4-Hydroxyphenyl)pyruvate + L-Glutamate (R00734, EC 2.6.1.1, 2.6.1.9). Catalysed by aspartate aminotransferase: YN1551_1538; histidinol-phosphate aminotransferase: YN1551_1154, YN1551_1292.

[Further reactions]
L-Arogenate => L-Phenylalanine. L-Arogenate <=> L-Phenylalanine + H2O + CO2 (R00691, EC 4.2.1.51). Catalysed by prephenate dehydratase: YN1551_0951.
Indoleglycerol phosphate <=> Indole. Indoleglycerol phosphate <=> Indole + D-Glyceraldehyde 3-phosphate (R02340, EC 4.2.1.20). Catalysed by tryptophan synthase alpha chain: YN1551_1532; tryptophan synthase beta chain: YN1551_1531, YN1551_1779.
Indole => L-Tryptophan. L-Serine + Indole <=> L-Tryptophan + H2O (R00674, EC 4.2.1.20). Catalysed by tryptophan synthase alpha chain: YN1551_1532; tryptophan synthase beta chain: YN1551_1531, YN1551_1779.

[Modules complete in this genome]
Shikimate pathway, phosphoenolpyruvate + erythrose-4P => chorismate (M00022)
Tryptophan biosynthesis, chorismate => tryptophan (M00023)
